tarmodelcandida (hongzhonglu/AlphaGEM): Folate biosynthesis
Organism: an organism or community that the file does not name
15 reactions and 10 genes.

- chorismate + L-glutamine -> 4-amino-4-deoxychorismate + L-glutamate in the cytosol. 4-amino-4-deoxychorismate synthase (EC 2.6.1.85), encoded by A0A1D8PMB0.
- 4-amino-4-deoxychorismate -> 4-aminobenzoate + H+ + pyruvate in the cytosol. 4-aminobenzoate synthase (EC 4.1.3.38), encoded by Q5A0H4.
- 7,8-dihydropteroate + ATP + L-glutamate -> ADP + dihydrofolic acid + H+ + phosphate in the cytosol. dihydrofolate synthase (EC 6.3.2.12), encoded by A0A1D8PQV5. PMID 11731153. MetaNetX ID curated (PR #220)
- dihydrofolic acid + H+ + NADPH -> NADP(+) + THF in the cytosol. dihydrofolate reductase (EC 1.5.1.3), encoded by Q5A5E0.
- ATP + L-glutamate + THF <-> 5,6,7,8-tetrahydrofolyl-L-glutamic acid + ADP + H+ + phosphate in the cytosol. tetrahydrofolate:L-glutamate gamma-ligase (ADP-forming) (EC 6.3.2.17), encoded by A0A1D8PQV5 or A0A1D8PH56. PMID 10799479, 21190580. MetaNetX ID curated (PR #220)
- dihydrofolic acid + H+ + NADPH -> NADP(+) + THF in the mitochondrion. dihydrofolate reductase (EC 1.5.1.3), encoded by Q5A5E0.
- 7,8-dihydroneopterin -> 2-amino-6-(hydroxymethyl)-7,8-dihydropteridin-4-ol + glycolaldehyde in the mitochondrion. dihydroneopterin aldolase (EC 2.5.1.15, 2.7.6.3, 4.1.2.25), encoded by A0A1D8PN03.
- 2-amino-6-(hydroxymethyl)-7,8-dihydropteridin-4-ol + ATP -> (2-amino-4-hydroxy-7,8-dihydropteridin-6-yl)methyl trihydrogen diphosphate + AMP + H+ in the mitochondrion. 2-amino-4-hydroxy-6-hydroxymethyldihydropteridine diphosphokinase (EC 2.5.1.15, 2.7.6.3, 4.1.2.25), encoded by A0A1D8PN03.
- (2-amino-4-hydroxy-7,8-dihydropteridin-6-yl)methyl trihydrogen diphosphate + 4-aminobenzoate -> 7,8-dihydropteroate + diphosphate in the mitochondrion. dihydropteroate synthase (EC 2.5.1.15, 2.7.6.3, 4.1.2.25), encoded by A0A1D8PN03. MetaNetX ID curated (PR #220)
- 2-amino-6-(hydroxymethyl)-7,8-dihydropteridin-4-ol + 4-aminobenzoate -> 7,8-dihydropteroate + H2O in the mitochondrion. dihydropteroate synthase (EC 2.5.1.15, 2.7.6.3, 4.1.2.25), encoded by A0A1D8PN03. MetaNetX ID curated (PR #220)
- GTP + H2O -> 7,8-dihydroneopterin 3'-triphosphate + formate + H+ in the cytosol. GTP cyclohydrolase I (EC 3.5.4.16), encoded by A0A1D8PP19.
- 7,8-dihydroneopterin 3'-triphosphate + 3 H2O -> 7,8-dihydroneopterin + 2 H+ + 3 phosphate in the cytosol. alkaline phosphatase (dihydroneopterin) (EC 3.1.3.1, 3.1.3.54, 3.1.7.6), encoded by A0A1D8PEV2. MetaNetX ID curated (PR #220)
- 7,8-dihydroneopterin 3'-triphosphate + H2O -> 7,8-dihydroneopterin 3'-phosphate + diphosphate + H+ in the cytosol. dihydroneopterin triphosphate pyrophosphatase, no gene assigned.
- 7,8-dihydroneopterin 3'-phosphate + H2O -> 7,8-dihydroneopterin + phosphate in the cytosol. dihydroneopterin monophosphate dephosphorylase (EC 3.6.-.-), encoded by P0CB54. MetaNetX ID curated (PR #220)
- 4a-Hydroxytetrahydrobiopterin <-> H2O + Dihydrobiopterin in the mitochondrion. 4a-hydroxytetrahydrobiopterin hydro-lyase (EC 4.2.1.96), encoded by Q5ACY8. added after new annotation (PR #142) | MetaNetX ID curated (PR #220)

Genes: A0A1D8PN03, A0A1D8PMB0, Q5A0H4, A0A1D8PEV2, Q5A5E0, A0A1D8PQV5, P0CB54, A0A1D8PP19, A0A1D8PH56, Q5ACY8